One subsystem of Path2Models BMID000000142565, a genome-scale metabolic model of Stanieria cyanosphaera (strain ATCC 29371 / PCC 7437): 14 reactions and 10 genes.
The model assigns no subsystems; reactions are grouped by the KEGG pathway of their KEGG reaction, so a group may be only a fragment of its pathway. Arrows are two-way because the pipeline did not curate directions.

1. sn-Glycero-3-phosphoethanolamine glycerophosphohydrolase, EC 3.1.4.2, 3.1.4.46
   H2O + sn-glycero-3-phosphoethanolamine zwitterion <=> H(+) + ethanolamine + sn-glycerol 3-phosphate(2-)  (intracellular)
   Genes: Sta7437_0120

2. acyl-CoA:sn-glycerol-3-phosphate 1-O-acyltransferase, EC 2.3.1.15
   CoA + 1-acyl-sn-glycerol 3-phosphate <=> acyl-CoA + sn-glycerol 3-phosphate(2-)  (intracellular)
   Genes: Sta7437_0092 or Sta7437_1316

3. acyl-CoA:1-acyl-sn-glycerol-3-phosphate 2-O-acyltransferase, EC 2.3.1.51
   a 1,2-diacylglycerol-3-phosphate + CoA <=> 1-acyl-sn-glycerol 3-phosphate + acyl-CoA  (intracellular)
   Genes: Sta7437_2922

4. sn-Glycerol-3-phosphate:NAD+ 2-oxidoreductase, EC 1.1.1.261, 1.1.1.8, 1.1.1.94
   H(+) + NADH(2-) + glycerone phosphate <=> sn-glycerol 3-phosphate(2-) + NAD(+)  (intracellular)
   Genes: Sta7437_3287

5. sn-Glycerol-3-phosphate:NADP+ 2-oxidoreductase, EC 1.1.1.261, 1.1.1.94
   H(+) + NADPH + glycerone phosphate <=> NADP(+) + sn-glycerol 3-phosphate(2-)  (intracellular)
   Genes: Sta7437_3287

6. sn-Glycerol-3-phosphate:(acceptor) 2-oxidoreductase, EC 1.1.5.3, 1.1.99.5
   H(+) + sn-glycerol 3-phosphate(2-) + FAD <=> H(+) + FADH2 + glycerone phosphate  (intracellular)
   Genes: Sta7437_1995

7. sn-Glycero-3-phosphocholine glycerophosphohydrolase, EC 3.1.4.2, 3.1.4.46
   H2O + L-alpha-glycerophosphocholine <=> H(+) + sn-glycerol 3-phosphate(2-) + choline  (intracellular)
   Genes: Sta7437_0120

8. CDP-diacylglycerol:sn-glycerol-3-phosphate 3-phosphatidyltransferase, EC 2.7.8.5
   H(+) + CMP + 3-(3-sn-phosphatidyl)-sn-glycerol 1-phosphate <=> a CDP-diacylglycerol + sn-glycerol 3-phosphate(2-)  (intracellular)
   Genes: Sta7437_0026

9. CTP:phosphatidate cytidyltransferase, EC 2.7.7.41
   H(+) + diphosphate(3-) + a CDP-diacylglycerol <=> H(+) + a 1,2-diacylglycerol-3-phosphate + CTP(3-)  (intracellular)
   Genes: Sta7437_0899

10. ATP:1,2-diacylglycerol 3-phosphotransferase, EC 2.7.1.107
   H(+) + a 1,2-diacylglycerol-3-phosphate + ADP <=> ATP + 1,2-diacyl-sn-glycerol  (intracellular)
   Genes: Sta7437_0213

11. 1,2-diacyl-sn-glycerol 3-phosphate phosphohydrolase, EC 3.1.3.4, 3.1.3.81
   1,2-diacyl-sn-glycerol + phosphate <=> a 1,2-diacylglycerol-3-phosphate + H2O  (intracellular)
   Genes: Sta7437_0213

12. CTP:1,2-diacyl-sn-glycerol 3-phosphotransferase, EC 2.7.1.174
   H(+) + a 1,2-diacylglycerol-3-phosphate + CDP <=> 1,2-diacyl-sn-glycerol + CTP(3-)  (intracellular)
   Genes: Sta7437_0213

13. CDP-diacylglycerol:phosphatidylglycerol 3-phosphatidyltransferase, EC 2.7.8.-, 2.7.8.5
   H(+) + CMP + a cardiolipin <=> a CDP-diacylglycerol + sn-glycerol 3-phosphate(2-)  (intracellular)
   Genes: Sta7437_3210

14. R07390, EC 2.7.8.-
   alditol + a cardiolipin <=> 2 sn-glycerol 3-phosphate(2-)  (intracellular)
   Genes: Sta7437_3210

Genes: Sta7437_2922, Sta7437_0092, Sta7437_1316, Sta7437_0213, Sta7437_0120, Sta7437_3287, Sta7437_1995, Sta7437_0899, Sta7437_0026, Sta7437_3210

Subsystem: Glycerophospholipid metabolism